Reactions with no subsystem in Campylobacter jejuni subsp. jejuni (part 3 of 3)
Subsystem of Campylobacter_jejuni_subsp._jejuni_CF93-6_SEED_model (yw595/SEED), a genome-scale metabolic model of Campylobacter jejuni subsp. jejuni. It holds 460 reactions and 178 genes.

297. succinate dehydrogenase (irreversible) (rxn09272), EC 1.3.99.1
   Succinate + Ubiquinone-8 <=> Fumarate + Ubiquinol-8  (cytosol)
   Genes: (peg.712) or (peg.712 and peg.713) or (peg.712 and peg.738) or (peg.713 and peg.737) or (peg.737) or (peg.737 and peg.738)

298. fumarate transport in/out via proton symport (rxn05561), EC 2.A.56.-.-
   H+ [extracellular] + Fumarate [extracellular] <=> H+ [cytosol] + Fumarate [cytosol]
   Genes: peg.1224

299. Isocitrate glyoxylate-lyase (rxn00336), EC 4.1.3.1
   Isocitrate <=> Succinate + Glyoxalate  (cytosol)
   Genes: GAPFILLING

300. Glycolate oxidase (rxn08655)
   Glycolate + Ubiquinone-8 <=> Glyoxalate + Ubiquinol-8  (cytosol)
   Genes: peg.7

301. Glycolate oxidase (rxn08657)
   Glycolate + 2-Demethylmenaquinone 8 => Glyoxalate + 2-Demethylmenaquinol 8  (cytosol)
   Genes: peg.7

302. S-adenosylmethione:2-demethylmenaquinone methyltransferase (rxn10094)
   S-Adenosyl-L-methionine + 2-Demethylmenaquinone 8 => S-Adenosyl-homocysteine + H+ + Menaquinone 8  (cytosol)
   Genes: peg.608

303. Methyltransferase (rxn11944), EC 2.1.1.-
   S-Adenosyl-homocysteine + H+ + 5-Methyltetrahydropteroyltri-L-glutamate <=> S-Adenosyl-L-methionine + Tetrahydropteroyltri-L-glutamate  (cytosol)
   Genes: peg.17

304. Biotin synthase (rxn08180), EC 2.8.1.6
   S-Adenosyl-L-methionine + S + Dethiobiotin => L-Methionine + H+ + BIOT + 5'-Deoxyadenosine  (cytosol)
   Genes: peg.1440

305. Biotin sulfoxide reductase (rxn08178)
   NADH + H+ + d-biotin d-sulfoxide <=> H2O + NAD + BIOT  (cytosol)
   Genes: (peg.1395) or (peg.1396)

306. Biotin sulfoxide reductase (rxn08179)
   NADPH + H+ + d-biotin d-sulfoxide <=> H2O + NADP + BIOT  (cytosol)
   Genes: (peg.1395) or (peg.1396)

307. 2-octaprenyl-6-hydroxyphenol methylase (rxn03395), EC 2.1.1.64
   S-Adenosyl-L-methionine + 2-Octaprenyl-6-hydroxyphenol <=> S-Adenosyl-homocysteine + H+ + 2-Octaprenyl-6-methoxyphenol  (cytosol)
   Genes: INITIALGAPFILLING

308. 3-demethylubiquinone-9 3-o-methyltransferase (rxn11946), EC 2.1.1.64
   S-Adenosyl-L-methionine + 2-Octaprenyl-3-methyl-5-hydroxy-6-methoxy-1,4-benzoquinone <=> S-Adenosyl-homocysteine + Ubiquinone-8  (cytosol)
   Genes: GAPFILLING

309. 2-octaprenyl-6-methoxyphenol hydroxylase (rxn12224)
   O2 + 2-Octaprenyl-6-methoxyphenol => H2O + 2-Octaprenyl-6-methoxy-1,4-benzoquinone  (cytosol)
   Genes: GAPFILLING

310. Glycolate oxidase (rxn08656)
   Glycolate + Menaquinone 8 => Glyoxalate + Menaquinol 8  (cytosol)
   Genes: peg.7

311. cytochrome oxidase bd (menaquinol-8: 2 protons) (rxn10806)
   0.5 O2 [cytosol] + 2 H+ [cytosol] + Menaquinol 8 [cytosol] => H2O [cytosol] + 2 H+ [extracellular] + Menaquinone 8 [cytosol]
   Genes: (peg.1219) or (peg.1220) or (peg.32) or (peg.33) or (peg.739)

312. Malate dehydrogenase (menaquinone 8 as acceptor) (rxn08901), EC 1.1.99.16
   L-Malate + Menaquinone 8 => Oxaloacetate + Menaquinol 8  (cytosol)
   Genes: peg.696

313. Malate dehydrogenase (ubiquinone 8 as acceptor) (rxn08900), EC 1.1.5.4, 1.1.99.16
   L-Malate + Ubiquinone-8 <=> Oxaloacetate + Ubiquinol-8  (cytosol)
   Genes: peg.696

314. dihydroorotic acid (menaquinone-8) (rxn08336), EC 1.3.3.1
   S-Dihydroorotate + Menaquinone 8 => Orotate + Menaquinol 8  (cytosol)
   Genes: peg.921

315. Orotidine-5'-phosphate:pyrophosphate phosphoribosyltransferase (rxn01362), EC 2.4.2.10
   PRPP + Orotate => PPi + Orotidylic acid  (cytosol)
   Genes: peg.1364

316. Orotidine-5'-phosphate carboxy-lyase (rxn00710), EC 4.1.1.23
   H+ + Orotidylic acid => CO2 + UMP  (cytosol)
   Genes: peg.684

317. ATP:nucleoside-phosphate phosphotransferase (rxn00119), EC 2.7.4.4
   ATP + UMP <=> ADP + UDP  (cytosol)
   Genes: peg.502

318. UDPMurAc(oyl-L-Ala-D-gamma-Glu-L-Lys-D-Ala-D-Ala):undecaprenyl- (rxn03903), EC 2.7.8.13
   Undecaprenylphosphate + UDPMurAc(oyl-L-Ala-D-gamma-Glu-L-Lys-D-Ala-D-Ala) <=> UMP + MurAc(oyl-L-Ala-D-gamma-Glu-L-Lys-D-Ala-D-Ala)-diphospho- undecaprenol  (cytosol)
   Genes: peg.734

319. UDPMurAc(oyl-L-Ala-D-gamma-Glu-L-Lys-D-Ala-D-Ala):undecaprenyl- (rxn03904), EC 2.7.8.13
   Undecaprenylphosphate + UDP-N-acetylmuramoyl-L-alanyl-D-glutamyl-6-carboxy-L-lysyl-D-alanyl- D-alanine <=> UMP + Undecaprenyl-diphospho-N-acetylmuramoyl-L-alanyl-D-glutamyl-meso-2-6-diaminopimeloyl-D-alanyl-D-alanine  (cytosol)
   Genes: peg.734

320. UDP-N-acetylglucosamine-N-acetylmuramyl-(pentapeptide)pyrophosphoryl-undecaprenol N-acetylglucosamine transferase (rxn03408), EC 2.4.1.227
   UDP-N-acetylglucosamine + Undecaprenyl-diphospho-N-acetylmuramoyl-L-alanyl-D-glutamyl-meso-2-6-diaminopimeloyl-D-alanyl-D-alanine <=> UDP + Undecaprenyl-diphospho-N-acetylmuramoyl--N-acetylglucosamine-L-ala-D-glu-meso-2-6-diaminopimeloyl-D-ala-D-ala  (cytosol)
   Genes: peg.1031

321. Undecaprenyl-diphospho-N-acetylmuramoyl-(N-acetylglucosamine)- (rxn03409), EC 6.3.1.2
   ATP + NH3 + Undecaprenyl-diphospho-N-acetylmuramoyl--N-acetylglucosamine-L-ala-D-glu-meso-2-6-diaminopimeloyl-D-ala-D-ala => ADP + Phosphate + H+ + Undecaprenyl-diphospho-N-acetylmuramoyl-(N-acetylglucosamine)-L-alanyl-D-glutaminyl-meso-2,6-diaminopimeloyl-D-alanyl-D-alanine  (cytosol)
   Genes: peg.179

322. UDP-N-acetylglucosamine-N-acetylmuramyl-(pentapeptide)pyrophosphoryl-undecaprenol N-acetylglucosamine transferase (rxn03933), EC 2.4.1.227
   UDP-N-acetylglucosamine + MurAc(oyl-L-Ala-D-gamma-Glu-L-Lys-D-Ala-D-Ala)-diphospho- undecaprenol <=> UDP + Undecaprenyl-diphospho-N-acetylmuramoyl-(N-acetylglucosamine)-L-alanyl-gamma-D-glutamyl-L-lysyl-D-alanyl-D-alanine  (cytosol)
   Genes: peg.1031

323. Undecaprenyl-diphospho-N-acetylmuramoyl-(N-acetylglucosamine)- (rxn03407), EC 6.3.1.2
   ATP + NH3 + Undecaprenyl-diphospho-N-acetylmuramoyl-(N-acetylglucosamine)-L-alanyl-gamma-D-glutamyl-L-lysyl-D-alanyl-D-alanine => ADP + Phosphate + H+ + Undecaprenyl-diphospho-N-acetylmuramoyl-(N-acetylglucosamine)-L-alanyl-D-isoglutaminyl-L-lysyl-D-alanyl-D-alanine  (cytosol)
   Genes: peg.179

324. O-Phospho-4-hydroxy-L-threonine phospho-lyase (adding water) (rxn03446), EC 4.2.3.1
   H2O + 4-(Phosphonooxy)-threonine => Phosphate + H+ + 4-Hydroxy-L-threonine  (cytosol)
   Genes: peg.913

325. D-galactose transport in via proton symport (rxn05566)
   H+ [extracellular] + Galactose [extracellular] <=> H+ [cytosol] + Galactose [cytosol]
   Genes: peg.790

326. SERt2 (rxn05307), EC 2.A.42.-.-
   L-Serine [extracellular] + H+ [extracellular] <=> L-Serine [cytosol] + H+ [cytosol]
   Genes: peg.1500

327. Phosphatidylserine syntase (n-C16:1) (rxn09209), EC 2.7.8.8
   L-Serine + CDP-1,2-dihexadec-9-enoylglycerol => CMP + H+ + phosphatidylserine dihexadec-9-enoyl  (cytosol)
   Genes: peg.101

328. Phosphatidylserine decarboxylase (n-C16:1) (rxn09201), EC 4.1.1.65
   2 H+ + phosphatidylserine dihexadec-9-enoyl <=> CO2 + phosphatidylethanolamine dihexadec-9enoyl  (cytosol)
   Genes: peg.880

329. Phospholipase A1 (phosphatidylethanolamine, n-C16:1) (periplasm) (rxn09134), EC 3.1.1.32
   H2O + phosphatidylethanolamine dihexadec-9enoyl <=> H+ + hexadecenoate + 2-Acyl-sn-glycero-3-phosphoethanolamine hexadec-9-enoyl  (cytosol)
   Genes: peg.398

330. Phospholipase A1 (phosphatidate, n-C16:1) (periplasm) (rxn09127), EC 3.1.1.32
   H2O + 1,2-dihexadec-9-enoyl-sn-glycerol 3-phosphate <=> H+ + hexadecenoate + 2-hexadec-9-enoyl-sn-glycerol 3-phosphate  (cytosol)
   Genes: peg.398

331. Phospholipase A1 (phosphatidylglycerol, n-C16:1) (periplasm) (rxn09141), EC 3.1.1.32
   H2O + Phosphatidylglycerol dihexadec-9-enoyl <=> H+ + hexadecenoate + 2-Acyl-sn-glycero-3-phosphoglycerol hexadec-9-enoyl  (cytosol)
   Genes: peg.398

332. Phospholipase A2 (phosphatidate, n-C16:1) (periplasm) (rxn09148), EC 3.1.1.4
   H2O + 1,2-dihexadec-9-enoyl-sn-glycerol 3-phosphate <=> H+ + hexadecenoate + 1-hexadec-9-enoyl-sn-glycerol 3-phosphate  (cytosol)
   Genes: peg.398

333. Phospholipase A2 (phosphatidylethanolamine, n-C16:1) (periplasm) (rxn09155), EC 3.1.1.4
   H2O + phosphatidylethanolamine dihexadec-9enoyl <=> H+ + hexadecenoate + 1-Acyl-sn-glycero-3-phosphoethanolamine hexadec-9-enoyl  (cytosol)
   Genes: peg.398

334. Phospholipase A2 (phosphatidylglycerol, n-C16:1) (periplasm) (rxn09162), EC 3.1.1.4
   H2O + Phosphatidylglycerol dihexadec-9-enoyl <=> H+ + hexadecenoate + 1-Acyl-sn-glycero-3-phosphoglycerol hexadec-9-enoyl  (cytosol)
   Genes: peg.398

335. 1-hexadec-7-enoyl-sn-glycerol 3-phosphate O-acyltransferase (n-C16:1) (rxn08087), EC 2.3.1.51
   Hexadecenoyl-ACP + 1-hexadec-9-enoyl-sn-glycerol 3-phosphate => ACP + 1,2-dihexadec-9-enoyl-sn-glycerol 3-phosphate  (cytosol)
   Genes: peg.820

336. CDP-diacylglycerol synthetase (n-C16:1) (rxn08310), EC 2.7.7.41
   CTP + 1,2-dihexadec-9-enoyl-sn-glycerol 3-phosphate <=> PPi + CDP-1,2-dihexadec-9-enoylglycerol  (cytosol)
   Genes: peg.401

337. Phosphatidylglycerol synthase (n-C16:1) (rxn09112), EC 2.7.8.5
   Glycerol-3-phosphate + CDP-1,2-dihexadec-9-enoylglycerol <=> CMP + Phosphatidylglycerophosphate dihexadec-9-enoyl  (cytosol)
   Genes: peg.1065

338. phosphatidylglycerol phosphate phosphatase (n-C16:1) (rxn09105), EC 3.1.3.27
   H2O + Phosphatidylglycerophosphate dihexadec-9-enoyl => Phosphate + H+ + Phosphatidylglycerol dihexadec-9-enoyl  (cytosol)
   Genes: peg.1515

339. diacylglycerol kinase (n-C16:1) (rxn08298), EC 2.7.1.107
   ATP + 1,2-Diacyl-sn-glycerol dihexadec-9-enoyl <=> ADP + 1,2-dihexadec-9-enoyl-sn-glycerol 3-phosphate  (cytosol)
   Genes: peg.1388

340. Guanosine-3',5'-bis(diphosphate) 3'-pyrophosphohydrolase (rxn00242), EC 3.1.7.2
   H2O + Guanosine 3',5'-bis(diphosphate) => PPi + GDP  (cytosol)
   Genes: peg.504

341. aminopeptidase (rxn12638)
   H2O + gly-pro-L => Glycine + H+ + L-Proline  (cytosol)
   Genes: (peg.1473) or (peg.1702) or (peg.1731)

342. Potassium ABC transporter (rxn10168), EC 3.6.3.10, 3.6.3.12, 7.2.2.d
   H2O [cytosol] + ATP [cytosol] + K+ [extracellular] => ADP [cytosol] + Phosphate [cytosol] + H+ [cytosol] + K+ [cytosol]
   Genes: (peg.203) or (peg.204) or (peg.205) or (peg.206) or (peg.207)

343. cytochrome oxidase bo3 (ubiquinol-8: 2.5 protons) (rxn10113)
   0.5 O2 [cytosol] + 2.5 H+ [cytosol] + Ubiquinol-8 [cytosol] => H2O [cytosol] + 2.5 H+ [extracellular] + Ubiquinone-8 [cytosol]
   Genes: (peg.1219 and peg.1220) or (peg.32 and peg.33) or (peg.739)

344. Orthophosphate-ABC transport (rxn05145), EC 3.6.3.27, 3.A.1.7.-, 7.3.2.1
   H2O [cytosol] + ATP [cytosol] + Phosphate [extracellular] <=> ADP [cytosol] + 2 Phosphate [cytosol] + H+ [cytosol]
   Genes: peg.261 and peg.263 and peg.264 and peg.262

345. 3-Oxooctodecanoyl-ACP:malonyl-[acyl-carrier-protein] C-acyltransferase (decarboxylating) (rxn05460), EC 2.3.1.0
   H+ + hexadecanoyl-acp + Malonyl-acyl-carrierprotein- => CO2 + ACP + 3-Oxooctodecanoyl-ACP  (cytosol)
   Genes: (peg.475 and peg.742) or (peg.632 and peg.742)

346. 3-Hydroxyoctodecanoyl-ACP:NADP+ oxidoreductase (rxn05461), EC 1.1.1.0
   NADPH + H+ + 3-Oxooctodecanoyl-ACP <=> NADP + 3-Hydroxyoctodecanoyl-ACP  (cytosol)
   Genes: (peg.736) or (peg.918)

347. trans-Octodec-2-enoyl-ACP hydro-lyase (rxn05462), EC 4.2.1.0
   3-Hydroxyoctodecanoyl-ACP <=> H2O + trans-Octodec-2-enoyl-ACP  (cytosol)
   Genes: peg.1405

348. trans-Octodec-2-enoyl-ACP:NAD+ oxidoreductase (A-specific) (rxn05464), EC 1.3.1.0
   NADH + H+ + trans-Octodec-2-enoyl-ACP => NAD + Octodecanoyl-ACP  (cytosol)
   Genes: peg.375

349. iron (II) transport via ABC system (rxn05555)
   H2O [cytosol] + ATP [cytosol] + Fe2+ [extracellular] => ADP [cytosol] + Phosphate [cytosol] + H+ [cytosol] + Fe2+ [cytosol]
   Genes: (peg.376) or (peg.377)

350. UDP-N-acetyl-D-glucosamine 4-epimerase (rxn00295), EC 5.1.3.7
   UDP-N-acetylglucosamine <=> UDP-N-acetyl-D-galactosamine  (cytosol)
   Genes: (peg.348) or (peg.84)

351. NADH dehydrogenase (ubiquinone-8 & 3.5 protons) (rxn10122), EC 1.6.5.3
   NADH [cytosol] + 4.5 H+ [cytosol] + Ubiquinone-8 [cytosol] <=> NAD [cytosol] + 3.5 H+ [extracellular] + Ubiquinol-8 [cytosol]
   Genes: peg.1546 and peg.1547 and peg.1548 and peg.1549 and peg.1550 and peg.1552 and peg.1553 and peg.1554 and peg.1555 and peg.1556 and peg.1557 and peg.1558 and peg.1559

352. 2-oxoglutarate transport in via proton symport (rxn05493), EC 2.A.1.6.-
   2-Oxoglutarate [extracellular] + H+ [extracellular] <=> 2-Oxoglutarate [cytosol] + H+ [cytosol]
   Genes: peg.1506

353. 2-succinyl-5-enolpyruvyl-6-hydroxy-3-cyclohexene-1-carboxylate (rxn11702), EC 2.2.1.9
   2-Oxoglutarate + H+ + Isochorismate => CO2 + 2-Succinyl-5-enolpyruvyl-6-hydroxy-3-cyclohexene-1-carboxylate  (cytosol)
   Genes: GAPFILLING

354. 2-succinyl-6-hydroxy-2,4-cyclohexadiene-1-carboxylate synthase (rxn11703), EC 4.2.99.20
   2-Succinyl-5-enolpyruvyl-6-hydroxy-3-cyclohexene-1-carboxylate => Pyruvate + SHCHC  (cytosol)
   Genes: GAPFILLING

355. O-succinylbenzoate-CoA synthase (rxn02832), EC 4.2.1.-
   SHCHC => H2O + Succinylbenzoate  (cytosol)
   Genes: GAPFILLING

356. O-Succinylbenzoate:CoA ligase (AMP-forming) (rxn02831), EC 6.2.1.26
   ATP + CoA + H+ + Succinylbenzoate => PPi + AMP + Succinylbenzoyl-CoA  (cytosol)
   Genes: GAPFILLING

357. O-Succinylbenzoyl-CoA 1,4-dihydroxy-2-naphthoate-lyase (rxn02898), EC 4.1.3.36
   Succinylbenzoyl-CoA => CoA + 1-4-Dihydroxy-2-naphthoate  (cytosol)
   Genes: GAPFILLING

358. 1,4-dihydroxy-2-naphthoate octaprenyltransferase (rxn08333), EC 2.5.1.74
   H+ + 1-4-Dihydroxy-2-naphthoate + Farnesylfarnesylgeraniol => CO2 + PPi + 2-Demethylmenaquinol 8  (cytosol)
   Genes: INITIALGAPFILLING

359. Urea-1-carboxylate amidohydrolase (rxn00002), EC 3.5.1.54
   H2O + 3 H+ + Allophanate => 2 CO2 + 2 NH3  (cytosol)
   Genes: peg.1580 and peg.1581

360. NAD kinase (dTTP) (rxn10060), EC 2.7.1.23
   NAD + TTP <=> NADP + dTDP  (cytosol)
   Genes: peg.237

361. rhamnosyltransferase I (LPS core biosynthesis) (rxn09225)
   dTDP-rhamnose + kdo-phospho-heptosyl-phospho-heptosyl-heptosyl-kdo2-lipidA <=> dTDP + inner core oligosaccharide lipid A  (cytosol)
   Genes: INITIALGAPFILLING

362. glucosyltransferase I (LPS core synthesis) (rxn08618), EC 2.4.1.-
   UDP-glucose + inner core oligosaccharide lipid A <=> UDP + glucosyl-inner core oligosaccharide lipid A  (cytosol)
   Genes: INITIALGAPFILLING

363. galactosyltransferase I (LPS core synthesis) (rxn08583), EC 2.4.1.-
   UDP-glucose + glucosyl-inner core oligosaccharide lipid A <=> UDP + galactosyl-glucosyl-inner core oligosaccharide lipid A  (cytosol)
   Genes: INITIALGAPFILLING

364. glucosyltransferase II (LPS core synthesis) (rxn08619), EC 2.4.1.-
   UDP-glucose + galactosyl-glucosyl-inner core oligosaccharide lipid A <=> UDP + glucosyl-galactosyl-glucosyl-inner core oligosaccharide lipid A  (cytosol)
   Genes: INITIALGAPFILLING

365. glucosyltransferase III (LPS core synthesis) (rxn08620), EC 2.4.1.-
   UDP-glucose + glucosyl-galactosyl-glucosyl-inner core oligosaccharide lipid A <=> UDP + glucosyl-glucosyl-galactosyl-glucosyl-inner core oligosaccharide lipid A  (cytosol)
   Genes: INITIALGAPFILLING

366. heptosyltransferase IV (LPS core synthesis) (rxn08713), EC 2.4.1.56
   ADP-L-glycero-D-manno-heptose + glucosyl-glucosyl-galactosyl-glucosyl-inner core oligosaccharide lipid A <=> ADP + core oligosaccharide lipid A  (cytosol)
   Genes: INITIALGAPFILLING

367. molybdate transport via ABC system (rxn05619), EC 3.6.3.29, 3.A.1.8.-
   H2O [cytosol] + ATP [cytosol] + Molybdate [extracellular] => ADP [cytosol] + Phosphate [cytosol] + H+ [cytosol] + Molybdate [cytosol]
   Genes: (peg.584) or (peg.585 and peg.587)

368. Lead (Pb+2) ABC transporter (rxn10344)
   H2O [cytosol] + ATP [cytosol] + Pb [cytosol] => ADP [cytosol] + Phosphate [cytosol] + H+ [cytosol] + Pb [extracellular]
   Genes: (peg.57) or (peg.61)

369. cobalt transport in/out via permease (no H+) (rxn10474)
   Co2+ [extracellular] => Co2+ [cytosol]
   Genes: peg.152

370. glycerol-3-phosphate acyltransferase (C16:1) (rxn08550), EC 2.3.1.15
   Glycerol-3-phosphate + Hexadecenoyl-ACP => ACP + 1-hexadec-9-enoyl-sn-glycerol 3-phosphate  (cytosol)
   Genes: peg.633 and peg.660

371. potassium transport out via proton antiport (rxn05596), EC 2.A.37.-.-
   H+ [extracellular] + K+ [cytosol] <=> H+ [cytosol] + K+ [extracellular]
   Genes: (peg.493) or (peg.494)

372. D-glucose transport in via proton symport (rxn05573)
   D-Glucose [extracellular] + H+ [extracellular] <=> D-Glucose [cytosol] + H+ [cytosol]
   Genes: peg.790

373. L-malate transport in via proton symport (rxn05605), EC 2.A.56.-.-
   H+ [extracellular] + L-Malate [extracellular] <=> H+ [cytosol] + L-Malate [cytosol]
   Genes: peg.1224

374. Formate:NAD+ oxidoreductase (rxn00371), EC 1.2.1.2
   NAD + Formate => NADH + CO2  (cytosol)
   Genes: peg.1612

375. (S)-Dihydroorotate:oxygen oxidoreductase (rxn01360), EC 1.3.3.1
   O2 + S-Dihydroorotate => H2O2 + Orotate  (cytosol)
   Genes: peg.921

376. glycerol-3-phosphate acyltransferase (C18:1) (rxn08552), EC 2.3.1.15
   Glycerol-3-phosphate + Octadecenoyl-ACP => ACP + 1-octadec-11-enoyl-sn-glycerol 3-phosphate  (cytosol)
   Genes: peg.633 and peg.660

377. trans,trans-Farnesyl-diphosphate:isopentenyl-diphosphate (rxn01486), EC 2.5.1.29
   Isopentenyldiphosphate + Farnesyldiphosphate => PPi + Geranylgeranyl diphosphate  (cytosol)
   Genes: (peg.1480) or (peg.529)

378. GGTT (rxn05287), EC 2.5.1.81
   Isopentenyldiphosphate + Geranylgeranyl diphosphate => PPi + pendp  (cytosol)
   Genes: (peg.1480) or (peg.529)

379. PPTT (rxn03892), EC 2.5.1.33
   Isopentenyldiphosphate + pendp => PPi + all-trans-Hexaprenyl diphosphate  (cytosol)
   Genes: (peg.1480) or (peg.529)

380. trans-hexaprenyltranstransferase (rxn03891), EC 2.5.1.30
   Isopentenyldiphosphate + all-trans-Hexaprenyl diphosphate => PPi + all-trans-Heptaprenyl diphosphate  (cytosol)
   Genes: (peg.1480) or (peg.529)

381. rxn12008, EC 2.5.1.-
   Isopentenyldiphosphate + all-trans-Heptaprenyl diphosphate => PPi + Farnesylfarnesylgeraniol  (cytosol)
   Genes: (peg.1480) or (peg.529)

382. adenylate kinase (Inorganic triphosphate) (rxn10052), EC 2.7.4.3
   AMP + H+ + Triphosphate <=> ADP + PPi  (cytosol)
   Genes: peg.239

383. Carbonic acid hydro-lyase (rxn00102), EC 4.2.1.1
   H+ + H2CO3 <=> H2O + CO2  (cytosol)
   Genes: peg.1368

384. D-Methionine-ABC transport (rxn05183), EC 7.4.2.j
   H2O [cytosol] + ATP [cytosol] + D-Methionine [extracellular] => ADP [cytosol] + Phosphate [cytosol] + H+ [cytosol] + D-Methionine [cytosol]
   Genes: (peg.18 and peg.952 and peg.953) or (peg.952 and peg.953 and peg.954) or (peg.952 and peg.953 and peg.955) or (peg.952 and peg.953 and peg.956)

385. 5'-nucleotidase (dUMP) (rxn01521), EC 3.1.3.5
   H2O + dUMP => Phosphate + H+ + Deoxyuridine  (cytosol)
   Genes: peg.577

386. L-Methionine ABC transport (rxn05219), EC 3.6.3.22
   H2O [cytosol] + ATP [cytosol] + L-Methionine [extracellular] => ADP [cytosol] + Phosphate [cytosol] + L-Methionine [cytosol] + H+ [cytosol]
   Genes: (peg.18 and peg.952 and peg.953) or (peg.952 and peg.953 and peg.954) or (peg.952 and peg.953 and peg.955) or (peg.952 and peg.953 and peg.956)

387. hydrogenase (ubiquinone-8: 2 protons) (rxn10118), EC 1.18.99.1
   2 H+ [cytosol] + H2 [cytosol] + Ubiquinone-8 [cytosol] => 2 H+ [extracellular] + Ubiquinol-8 [cytosol]
   Genes: peg.1219

388. glycerol-3-phosphate acyltransferase (C16:0) (rxn08549), EC 2.3.1.15
   Glycerol-3-phosphate + Palmitoyl-ACP => ACP + 1-hexadecanoyl-sn-glycerol 3-phosphate  (cytosol)
   Genes: peg.633 and peg.660

389. cadminum transport out via antiport (rxn05517)
   H+ [extracellular] + K+ [extracellular] + Cd2+ [cytosol] <=> H+ [cytosol] + K+ [cytosol] + Cd2+ [extracellular]
   Genes: peg.55

390. Pyrophosphate phosphohydrolase (rxn00001), EC 3.6.1.1
   H2O + PPi => 2 Phosphate + 2 H+  (cytosol)
   Genes: peg.240

391. PIt6 (rxn05312), EC 2.A.20.-.-
   Phosphate [cytosol] + H+ [cytosol] => Phosphate [extracellular] + H+ [extracellular]
   Genes: peg.24

392. cadmium transport out via ABC system (rxn05516), EC 3.6.3.3, 3.6.3.46, 3.A.3.-.-
   H2O [cytosol] + ATP [cytosol] + Cd2+ [cytosol] => ADP [cytosol] + Phosphate [cytosol] + H+ [cytosol] + Cd2+ [extracellular]
   Genes: (peg.57) or (peg.61)

393. Phosphoenolpyruvate:UDP-N-acetyl-D-glucosamine (rxn00461), EC 2.5.1.7
   UDP-N-acetylglucosamine + Phosphoenolpyruvate <=> Phosphate + H+ + UDP-N-acetylglucosamine enolpyruvate  (cytosol)
   Genes: peg.869

394. UDP-N-acetylmuramate:NADP+ oxidoreductase (rxn02285), EC 1.1.1.158, 1.3.1.98
   NADPH + H+ + UDP-N-acetylglucosamine enolpyruvate => NADP + UDP-MurNAc  (cytosol)
   Genes: peg.1449

395. D-AlanineD-Alanine ligase (ADP-forming) (rxn00851), EC 6.3.2.4
   ATP + 2 D-Alanine => ADP + Phosphate + H+ + Ala-Ala  (cytosol)
   Genes: peg.928

396. UDP-N-acetylmuramoyl-L-alanyl-D-glutamyl-meso-2,6- (rxn03164), EC 6.3.2.15
   ATP + Ala-Ala + UDP-N-acetylmuramoyl-L-alanyl-D-gamma-glutamyl-meso-2-6-diaminopimelate => ADP + Phosphate + H+ + UDP-N-acetylmuramoyl-L-alanyl-D-glutamyl-6-carboxy-L-lysyl-D-alanyl- D-alanine  (cytosol)
   Genes: peg.931

397. dihydoorotic acid dehydrogenase (quinone8) (rxn08335), EC 1.3.3.1, 1.3.5.2
   S-Dihydroorotate + Ubiquinone-8 => Orotate + Ubiquinol-8  (cytosol)
   Genes: peg.921

398. L-Isoleucine-ABC transport (rxn05179), EC 3.6.3.22
   H2O [cytosol] + ATP [cytosol] + L-Isoleucine [extracellular] => ADP [cytosol] + Phosphate [cytosol] + H+ [cytosol] + L-Isoleucine [cytosol]
   Genes: (peg.1098) or (peg.1099) or (peg.1100) or (peg.1101) or (peg.1103)

399. ATP phosphohydrolase (protein-secreting) (rxn00062), EC 3.6.1.3
   H2O + ATP => ADP + Phosphate + H+  (cytosol)
   Genes: none (spontaneous)

400. 2-Oxo-4-methyl-3-carboxypentanoate decarboxylation (rxn01208)
   H+ + 2-isopropyl-3-oxosuccinate => CO2 + 4MOP  (cytosol)
   Genes: none (spontaneous)

401. 4-Methyl-2-oxopentanoate:NAD+ oxidoreductase (rxn01207), EC 1.2.1.25
   NAD + CoA + 4MOP <=> NADH + CO2 + Isovaleryl-CoA  (cytosol)
   Genes: GAPFILLING

402. rxn04132
   H2O + 5-Hydroxyisourate => CO2 + (R)-Allantoin  (cytosol)
   Genes: none (spontaneous)

403. rxn04133
   H2O + 5-Hydroxyisourate => CO2 + Allantoin  (cytosol)
   Genes: none (spontaneous)

404. H2Ot5 (rxn05319)
   H2O [cytosol] => H2O [extracellular]
   Genes: none (spontaneous)

405. CO2 transport via diffusion (rxn05467)
   CO2 [extracellular] <=> CO2 [cytosol]
   Genes: none (spontaneous)

406. O2 transport via diffusion (rxn05468)
   O2 [extracellular] <=> O2 [cytosol]
   Genes: none (spontaneous)

407. L-glutamate 5-semialdehyde dehydratase (spontaneous) (rxn02374)
   L-Glutamate5-semialdehyde => H2O + H+ + 1-Pyrroline-5-carboxylate  (cytosol)
   Genes: none (spontaneous)

408. rxn05116
   H+ + 2-Amino-3-oxo-4-phosphonooxybutyrate => CO2 + 3-Amino-2-oxopropyl phosphate  (cytosol)
   Genes: none (spontaneous)

409. rxn03012, EC 3.5.99.-
   L-2-Amino-6-oxopimelate => H2O + H+ + tetrahydrodipicolinate  (cytosol)
   Genes: none (spontaneous)

410. carbamate hydro-lyase (rxn05064), EC 4.2.1.104
   2 H+ + Carbamate <=> CO2 + NH3  (cytosol)
   Genes: none (spontaneous)

411. L-2-amino-3-oxobutanoate decarboxylation (spontaneous) (rxn02666)
   H+ + L-2-Amino-acetoacetate => CO2 + Aminoacetone  (cytosol)
   Genes: none (spontaneous)

412. rxn04457
   H+ + 5-Hydroxy-2-oxo-4-ureido-2,5-dihydro-1H-imidazole-5-carboxylate => CO2 + (R)-Allantoin  (cytosol)
   Genes: none (spontaneous)

413. rxn04456, EC 4.1.1.-
   H+ + 5-Hydroxy-2-oxo-4-ureido-2,5-dihydro-1H-imidazole-5-carboxylate => CO2 + Allantoin  (cytosol)
   Genes: none (spontaneous)

414. 2-Aminoadipate 6-semialdehyde (rxn01664), EC 1.4.1.18
   2-Aminoadipate 6-semialdehyde => H2O + H+ + delta1-Piperideine-6-L-carboxylate  (cytosol)
   Genes: none (spontaneous)

415. 6-Amino-2-oxohexanoate cyclation (rxn02916)
   2-Oxo-6-aminocaproate => H2O + H+ + delta1-Piperideine-2-carboxylate  (cytosol)
   Genes: none (spontaneous)

416. Urea transport via facilitate diffusion (rxn05667)
   Urea [extracellular] <=> Urea [cytosol]
   Genes: none (spontaneous)

417. sulfate transport in via proton symport (rxn05651), EC 2.A.53.-.-
   Sulfate [extracellular] + H+ [extracellular] <=> Sulfate [cytosol] + H+ [cytosol]
   Genes: UNIVERSAL

418. chlorideion transport out via diffusion (rxn10473)
   Cl- [extracellular] <=> Cl- [cytosol]
   Genes: UNIVERSAL

419. magnesium transport via ABC system (rxn10571), EC 3.6.3.2, 7.2.2.m
   H2O [cytosol] + ATP [cytosol] + Mg_Mg [extracellular] => ADP [cytosol] + Phosphate [cytosol] + H+ [cytosol] + Mg_Mg [cytosol]
   Genes: UNIVERSAL

420. Fe3+-ABC transport (rxn05195), EC 3.6.3.30, 7.2.2.e
   H2O [cytosol] + ATP [cytosol] + fe3 [extracellular] => ADP [cytosol] + Phosphate [cytosol] + H+ [cytosol] + fe3 [cytosol]
   Genes: UNIVERSAL

421. UDP-2,3-bis(3-hydroxytetradecanoyl)glucosamine diphosphatase (rxn03130), EC 3.6.1.-
   H2O + UDP-2,3-bis(3-hydroxytetradecanoyl)glucosamine => UMP + Lipid X  (cytosol)
   Genes: INITIALGAPFILLING

422. dTDP-6-deoxy-L-mannose:NADP+ 4-oxidoreductase (rxn02003), EC 1.1.1.133
   NADP + dTDP-rhamnose <=> NADPH + H+ + dTDP-4-oxo-L-rhamnose  (cytosol)
   Genes: INITIALGAPFILLING

423. Endotoxin Synthesis (myristoyl transferase) (rxn06848), EC 2.3.1.-
   Lauroyl-KDO2-lipid IV(A) + Myristoyl-ACP => kdo2-lipid a + ACP  (cytosol)
   Genes: INITIALGAPFILLING

424. heptosyltransferase I (LPS core synthesis) (rxn08710), EC 2.4.1.-
   kdo2-lipid a + ADP-L-glycero-D-manno-heptose <=> ADP + heptosyl-kdo2-lipidA  (cytosol)
   Genes: peg.82

425. heptosyltransferase II (LPS core synthesis) (rxn08711), EC 2.4.1.-
   ADP-L-glycero-D-manno-heptose + heptosyl-kdo2-lipidA <=> ADP + heptosyl-heptosyl-kdo2-lipidA  (cytosol)
   Genes: peg.68

426. LPS heptose kinase I (LPS core synthesis) (rxn08708), EC 2.7.-.-
   ATP + heptosyl-heptosyl-kdo2-lipidA <=> ADP + phospho-heptosyl-heptosyl-kdo2-lipidA  (cytosol)
   Genes: INITIALGAPFILLING

427. heptosyltransferase III (LPS core synthesis) (rxn08712), EC 2.4.1.-
   ADP-L-glycero-D-manno-heptose + phospho-heptosyl-heptosyl-kdo2-lipidA <=> ADP + heptosyl-phospho-heptosyl-heptosyl-kdo2-lipidA  (cytosol)
   Genes: INITIALGAPFILLING

428. LPS heptose kinase II (LPS core synthesis) (rxn08709)
   ATP + heptosyl-phospho-heptosyl-heptosyl-kdo2-lipidA <=> ADP + phospho-heptosyl-phospho-heptosyl-heptosyl-kdo2-lipidA  (cytosol)
   Genes: INITIALGAPFILLING

429. 3-deoxy-D-manno-octulosonic acid transferase III (LPS core biosynthesis) (rxn08954)
   CMP-KDO + phospho-heptosyl-phospho-heptosyl-heptosyl-kdo2-lipidA <=> CMP + kdo-phospho-heptosyl-phospho-heptosyl-heptosyl-kdo2-lipidA  (cytosol)
   Genes: INITIALGAPFILLING

430. ATP:CMP phosphotransferase (rxn00364), EC 2.7.4.14, 2.7.4.25
   ATP + CMP <=> ADP + CDP  (cytosol)
   Genes: GAPFILLING

431. alpha-D-Glucose 1-phosphate 1,6-phosphomutase (rxn00704), EC 5.4.2.5
   Glucose-1-phosphate <=> D-glucose-6-phosphate  (cytosol)
   Genes: peg.367

432. alpha-D-Glucose 6-phosphate ketol-isomerase (rxn01977), EC 5.1.3.15
   D-glucose-6-phosphate <=> beta-D-Glucose 6-phosphate  (cytosol)
   Genes: peg.1588

433. O-Succinyl-L-homoserine succinate-lyase (adding cysteine) (rxn00740), EC 2.5.1.48
   H2O + O-Succinyl-L-homoserine => NH3 + Succinate + H+ + 2-Oxobutyrate  (cytosol)
   Genes: GAPFILLING

434. chorismate pyruvate-lyase (4-hydroxybenzoate-forming) (rxn00966), EC 4.1.3.40
   Chorismate => Pyruvate + 4-Hydroxybenzoate  (cytosol)
   Genes: GAPFILLING

435. glycolaldehyde:NAD+ oxidoreductase (rxn00979), EC 1.2.1.21
   H2O + NAD + Glycolaldehyde <=> NADH + 2 H+ + Glycolate  (cytosol)
   Genes: GAPFILLING

436. (S)-2-Hydroxy-acid:oxygen 2-oxidoreductase (rxn00333), EC 1.1.3.15
   O2 + Glycolate => H2O2 + Glyoxalate  (cytosol)
   Genes: peg.7

437. D-Arabinose-5-phosphate ketol-isomerase (rxn01117), EC 5.3.1.13
   D-Arabinose5-phosphate <=> D-Ribulose5-phosphate  (cytosol)
   Genes: GAPFILLING

438. Chorismate hydroxymutase (rxn01258), EC 5.4.4.2
   Chorismate <=> Isochorismate  (cytosol)
   Genes: GAPFILLING

439. Prephenate:NAD+ oxidoreductase(decarboxylating) (rxn01268), EC 1.3.1.43
   NAD + Prephenate => NADH + CO2 + p-hydroxyphenylpyruvate  (cytosol)
   Genes: GAPFILLING

440. 5,10-Methylenetetrahydrofolate:dUMP C-methyltransferase (rxn01520), EC 2.1.1.45
   5-10-Methylenetetrahydrofolate + dUMP => dTMP + Dihydrofolate  (cytosol)
   Genes: GAPFILLING

441. dTTP:alpha-D-glucose-1-phosphate thymidylyltransferase (rxn01675), EC 2.7.7.33
   Glucose-1-phosphate + TTP <=> PPi + dTDPglucose  (cytosol)
   Genes: GAPFILLING

442. dTDPglucose 4,6-hydro-lyase (rxn01997), EC 4.2.1.46
   dTDPglucose => H2O + dTDP-4-oxo-6-deoxy-D-glucose  (cytosol)
   Genes: INITIALGAPFILLING

443. (S)-3-methyl-2-oxopentanoate:NAD+ 2-oxidoreductase (rxn02269), EC 1.2.1.25
   NAD + CoA + 3MOP <=> NADH + CO2 + 2-Methylbutyryl-CoA  (cytosol)
   Genes: GAPFILLING

444. 2-Amino-4-hydroxy-6-(erythro-1,2,3-trihydroxypropyl) (rxn03167), EC 3.1.3.1
   3 H2O + 7,8-Dihydroneopterin 3'-triphosphate => 3 Phosphate + 3 H+ + Dihydroneopterin  (cytosol)
   Genes: GAPFILLING

445. rxn03394, EC 1.14.13.-
   NADPH + O2 + H+ + 2-Octaprenylphenol => H2O + NADP + 2-Octaprenyl-6-hydroxyphenol  (cytosol)
   Genes: GAPFILLING

446. 2-Octaprenyl-3-methyl-6-methoxy-1,4-benzoquinone ,NADPH2:oxygen (rxn04139), EC 1.14.13.-
   NADPH + O2 + 2-Octaprenyl-3-methyl-6-methoxy-1,4-benzoquinone => H2O + NADP + 2-Octaprenyl-3-methyl-5-hydroxy-6-methoxy-1,4-benzoquinone  (cytosol)
   Genes: GAPFILLING

447. pyrimidine phosphatase (rxn05039), EC 3.1.3.-
   H2O + 5-Amino-6--5-phosphoribitylaminouracil => Phosphate + H+ + 4--1-D-Ribitylamino-5-aminouracil  (cytosol)
   Genes: GAPFILLING

448. Manganese-ABC transport (rxn05149), EC 3.6.3.35, 3.A.1.15.-, 7.2.2.c
   H2O [cytosol] + ATP [cytosol] + Mn2+ [extracellular] => ADP [cytosol] + Phosphate [cytosol] + Mn2+ [cytosol] + H+ [cytosol]
   Genes: GAPFILLING

449. Spermidine-ABC transport (rxn05175), EC 3.6.3.31
   H2O [cytosol] + ATP [cytosol] + Spermidine [extracellular] => ADP [cytosol] + Phosphate [cytosol] + H+ [cytosol] + Spermidine [cytosol]
   Genes: GAPFILLING

450. Thiamine transport in via proton symport (rxn09657)
   H+ [extracellular] + Thiamin [extracellular] => H+ [cytosol] + Thiamin [cytosol]
   Genes: GAPFILLING

451. ATP:thiamin pyrophosphotransferase (rxn00440), EC 2.7.6.2
   ATP + Thiamin <=> AMP + TPP  (cytosol)
   Genes: GAPFILLING

452. NMN permease (rxn10181)
   Nicotinamide ribonucleotide [extracellular] <=> Nicotinamide ribonucleotide [cytosol]
   Genes: GAPFILLING

453. ATP:nicotinamide-nucleotide adenylyltransferase (rxn00105), EC 2.7.7.18
   ATP + Nicotinamide ribonucleotide <=> NAD + PPi  (cytosol)
   Genes: peg.370

454. calcium transport via ABC system (rxn10447), EC 3.6.3.-
   H2O [cytosol] + ATP [cytosol] + Ca2+ [extracellular] => ADP [cytosol] + Phosphate [cytosol] + Ca2+ [cytosol] + H+ [cytosol]
   Genes: GAPFILLING

455. ATP:selenide, water phosphotransferase (rxn02569), EC 2.7.9.3
   H2O + ATP + Selenide <=> Phosphate + AMP + 2 H+ + Selenophosphate  (cytosol)
   Genes: peg.1758

456. Coproporphyrinogen:oxygen oxidoreductase(decarboxylating) (rxn02303), EC 1.3.3.3
   O2 + 2 H+ + CoproporphyrinogenIII <=> 2 H2O + 2 CO2 + ProtoporphyrinogenIX  (cytosol)
   Genes: peg.297

457. ZN2t4 (rxn05315)
   Zn2+ [cytosol] + H+ [extracellular] + K+ [extracellular] <=> Zn2+ [extracellular] + H+ [cytosol] + K+ [cytosol]
   Genes: peg.55

458. Zinc-ABC transport (rxn05150), EC 3.A.1.15.-, 7.2.2.s
   H2O [cytosol] + ATP [cytosol] + Zn2+ [extracellular] => ADP [cytosol] + Phosphate [cytosol] + Zn2+ [cytosol] + H+ [cytosol]
   Genes: peg.1278 and peg.1279 and peg.1280

459. Copper transport via ABC system (rxn10481)
   H2O [cytosol] + ATP [cytosol] + Cu2+ [extracellular] => ADP [cytosol] + Phosphate [cytosol] + Cu2+ [cytosol] + H+ [cytosol]
   Genes: (peg.57) or (peg.61)

460. Copper export via ATPase (rxn05528), EC 3.6.3.-, 3.6.3.4, 3.A.3.-.-
   H2O [cytosol] + ATP [cytosol] + Cu2+ [cytosol] => ADP [cytosol] + Phosphate [cytosol] + Cu2+ [extracellular] + H+ [cytosol]
   Genes: (peg.57) or (peg.61)